One subsystem of AGORA2 Escherichia coli O08, a genome-scale metabolic model of Escherichia coli O08, version 2.01: 10 reactions and 12 genes.

- Acetoacetyl-CoA + Acetate <-> Acetoacetate + Acetyl-CoA in the cytosol. Acetyl-CoA:acetoacetyl-CoA transferase, reversible (EC 2.8.3.8), encoded by C202_RS16060 and C202_RS16060.
- (R)-3-hydroxybutyrate + Nicotinamide adenine dinucleotide <-> Acetoacetate + proton + Nicotinamide adenine dinucleotide - reduced in the cytosol. (R)-3-Hydroxybutanoate:NAD+ oxidoreductase (EC 1.1.1.30), encoded by (C202_RS10930 or C202_RS16945) or WP_001053159.1.
- Acetate + Butanoyl-CoA <-> Acetyl-CoA + Butyrate in the cytosol. Acetyl-CoA:butyrate-CoA transferase, reversible (EC 2.8.3.8), encoded by C202_RS16060 and C202_RS16060.
- Flavin adenine dinucleotide oxidized + glutaryl-CoA(5-) + proton -> crotonoyl-CoA(4-) + Carbon dioxide + Flavin adenine dinucleotide reduced in the cytosol. glutaryl-CoA dehydrogenase (EC 1.3.8.6), no gene assigned.
- crotonoyl-CoA(4-) + proton + Nicotinamide adenine dinucleotide - reduced <-> Butanoyl-CoA + Nicotinamide adenine dinucleotide in the cytosol. acyl-CoA dehydrogenase (butanoyl-CoA) (EC 1.3.8.1), encoded by C202_RS22815.
- D-Malate + Nicotinamide adenine dinucleotide -> Carbon dioxide + Nicotinamide adenine dinucleotide - reduced + Pyruvate in the cytosol. malate decarboxylating oxidoreductase (decarboxylating) (EC 1.1.1.83), encoded by C202_RS15520 and C202_RS15520.
- Acetoacetyl-CoA + proton + Nicotinamide adenine dinucleotide phosphate - reduced -> (S)-3-hydroxybutanoyl-CoA(4-) + Nicotinamide adenine dinucleotide phosphate in the cytosol. acetoacetyl-CoA reductase reversible, encoded by (C202_RS16935 or WP_001192841.1) or (C202_RS16935 or WP_001192841.1).
- (S)-3-hydroxybutanoyl-CoA(4-) <-> (R)-3-hydroxybutanoyl-CoA(4-) in the cytosol. (S)-3-Hydroxybutanoyl-coa[c] 3-epimerase (EC 5.1.2.3), encoded by (C202_RS05425 or C202_RS12835) or (C202_RS12835 or C202_RS05425).
- Water + Nicotinamide adenine dinucleotide + Succinic semialdehyde <-> 2 proton + Nicotinamide adenine dinucleotide - reduced + Succinate in the cytosol. succinate-semialdehyde dehydrogenase (NAD), reversible (EC 1.2.1.16, 1.2.1.24), encoded by C202_RS16780.
- Water + Nicotinamide adenine dinucleotide phosphate + Succinic semialdehyde <-> 2 proton + Nicotinamide adenine dinucleotide phosphate - reduced + Succinate in the cytosol. succinate-semialdehyde dehydrogenase (NADP), reversible (EC 1.2.1.16), encoded by C202_RS11320.

Subsystem: Butanoate metabolism